phaeogem Phytophthora infestans: glycogen degradation I
Organism: Phytophthora infestans
4 reactions and 29 genes.

1. glycogen phosphorylase
   a glycogen + phosphate => an α-limit dextrin + α-D-glucopyranose 1-phosphate  (cytosol)
   Genes: (PITG_03939T0) or (PITG_02903T0) or (PITG_03545T0)

2. alpha-D-Glucose 1-phosphate 1,6-phosphomutase
   α-D-glucopyranose 1-phosphate <=> D-glucopyranose 6-phosphate  (cytosol)
   Genes: (PITG_19174T0) or (PITG_18414T0) or (PITG_10254T0 and PITG_10245T0 and PITG_10249T0 and PITG_10250T0) or (PITG_11767T0) or (PITG_11097T0) or (PITG_02074T0)

3. Maltodextrin glucosidase (maltotriose)
   maltotriose + H2O => maltose + D-glucopyranose  (cytosol)
   Genes: (PITG_21028T0 and PITG_17592T0) or (PITG_11712T0 and PITG_11112T0) or (PITG_21173T0)

4. ATP:D-glucose 6-phosphotransferase
   D-glucopyranose + ATP => D-glucopyranose 6-phosphate + ADP + H+  (cytosol)
   Genes: (PITG_06022T0 and PITG_06016T0 and PITG_21313T0 and PITG_06021T0 and PITG_06015T0 and PITG_06019T0) or (PITG_09540T0) or (PITG_11565T0) or (PITG_20465T0) or (PITG_03365T0) or (PITG_02500T0) or (PITG_06017T0)

Genes: PITG_06022T0, PITG_06016T0, PITG_21313T0, PITG_06021T0, PITG_06015T0, PITG_06019T0, PITG_09540T0, PITG_11565T0, PITG_20465T0, PITG_03365T0, PITG_02500T0, PITG_06017T0, PITG_03939T0, PITG_02903T0, PITG_03545T0, PITG_19174T0, PITG_18414T0, PITG_10254T0, PITG_10245T0, PITG_10249T0, PITG_10250T0, PITG_11767T0, PITG_11097T0, PITG_02074T0, PITG_21028T0, PITG_17592T0, PITG_11712T0, PITG_11112T0, PITG_21173T0